AGORA 1.03 Bacillus fordii DSM 16014: Lysine metabolism
Organism: Bacillus fordii DSM 16014
8 reactions and 12 genes.

1. Lysine biosynthesis AAA pathway 2/AcetylCoA to Lysine (ACCOALYS2)
   N2-Acetyl-L-aminoadipyl-delta-phosphate + Nicotinamide adenine dinucleotide phosphate - reduced => N2-Acetyl-L-aminoadipate semialdehyde + Nicotinamide adenine dinucleotide phosphate + hydrogenphosphate  (cytosol)
   Genes: g.29556.CDS.4722

2. Acetyl-L,L-diaminopimelate aminotransferase (ACEDIPIT)
   2-Oxoglutarate + N6-Acetyl-LL-2,6-diaminoheptanedioate <=> N Acetyl L 2 amino 6 oxopimelate + L-glutamate(1-)  (cytosol)
   Genes: g.29556.CDS.3361

3. 5-Aminopentanamide amidohydrolase (APENTAMAH), EC 3.5.1.30
   5-Aminopentanamide + Water => 5-Aminopentanoate + Ammonium  (cytosol)
   Genes: (g.29556.CDS.1628 or g.29556.CDS.1907) or (g.29556.CDS.1628 or g.29556.CDS.1907)

4. N-acetyl-L,L-diaminopimelate deacetylase (DAPDA), EC 3.5.1.47
   Water + N6-Acetyl-LL-2,6-diaminoheptanedioate <=> LL-2,6-Diaminoheptanedioate + acetate  (cytosol)
   Genes: g.29556.CDS.1937 or g.29556.CDS.1784

5. diaminopimelate epimerase (DAPE), EC 5.1.1.7
   LL-2,6-Diaminoheptanedioate <=> meso-2,6-Diaminoheptanedioate  (cytosol)
   Genes: g.29556.CDS.2490

6. diaminopimelate decarboxylase (DAPDC), EC 4.1.1.20
   meso-2,6-Diaminoheptanedioate + proton => carbon dioxide + L-lysinium(1+)  (cytosol)
   Genes: g.29556.CDS.411 or g.29556.CDS.1682 or g.29556.CDS.3474

7. lysine decarboxylase (LYSDC), EC 4.1.1.18
   proton + L-lysinium(1+) => 1,5-Diaminopentane + carbon dioxide  (cytosol)
   Genes: g.29556.CDS.3281 or g.29556.CDS.3716

8. L-2-Amino-6-oxopimelate conversion to 2,3,4,5-Tetrahydrodipicolinate (spontaneous) (L2A6ODs)
   L-2-Amino-6-oxopimelate => Water + proton + 2,3,4,5-Tetrahydrodipicolinate  (cytosol)
   Genes: unknown gene

Genes: g.29556.CDS.4722, g.29556.CDS.3361, g.29556.CDS.1628, g.29556.CDS.1907, g.29556.CDS.1937, g.29556.CDS.1784, g.29556.CDS.411, g.29556.CDS.1682, g.29556.CDS.3474, g.29556.CDS.2490, g.29556.CDS.3281, g.29556.CDS.3716